One carbon pool by folate in Gardnerella vaginalis HMP9231
Subsystem of 1009464.3 (emmamglass/bacterialvaginosis_interactions), a genome-scale metabolic model of Gardnerella vaginalis HMP9231. It holds 14 reactions and 9 genes.
The model file names no subsystems; reactions are grouped by the subsystem or pathway that their identifiers have in BiGG, VMH, KEGG or MetaCyc, so a group may be only a fragment of its pathway.
Identifiers like lpil:LIP_0154 are KEGG genes, often of other species, which seem to stand in for this genome's matching genes.

1. 5-Formyltetrahydrofolate Cyclo-Ligase (rxn32228_c), EC 6.3.3.2
   5-Formyltetrahydrofolate + ATP → ADP + Phosphate + 5-10-Methenyltetrahydrofolate  (cytosol)
   Genes: lpil:LIP_0154

2. Methenyltetrahydrofolate Cyclohydrolase (rxn35246_c), EC 3.5.4.9
   10-Formyltetrahydrofolate + H+ ⇌ 5-10-Methenyltetrahydrofolate + H2O  (cytosol)
   Genes: gvg:HMPREF0421_20985

3. Methylenetetrahydrofolate Dehydrogenase (Nadp+) (rxn32777_c), EC 1.5.1.5
   NADPH + 5-10-Methenyltetrahydrofolate ⇌ 5-10-Methylenetetrahydrofolate + NADP  (cytosol)
   Genes: gvg:HMPREF0421_20985

4. 5-Methyltetrahydrofolate:Nad+ Oxidoreductase (rxn35346_c), EC 1.5.1.20
   NADH + H+ + 5-10-Methylenetetrahydrofolate ⇌ 5-Methyltetrahydrofolate + NAD  (cytosol)
   Genes: gvh:HMPREF9231_0818

5. 5,10-methylenetetrahydrofolate reductase (FADH)-(NADP) (rxn31870_c), EC 1.5.1.20
   NADPH + H+ + 5-10-Methylenetetrahydrofolate ⇌ NADP + 5-Methyltetrahydrofolate  (cytosol)
   Genes: gvh:HMPREF9231_0818

6. N2-Formyl-N1-(5-phospho-D-ribosyl)glycinamide formyltransferase (rxn35343_c), EC 2.1.2.2
   2 H+ + Tetrahydrofolate + N-Formyl-GAR ⇌ H2O + 5-10-Methenyltetrahydrofolate + GAR  (cytosol)
   Genes: gvh:HMPREF9231_0696

7. 5,6,7,8-Tetrahydrofolate:Nadp+ Oxidoreductase (rxn12649_c), EC 1.5.1.3
   Folate + 2 NADPH + 2 H+ ⇌ Tetrahydrofolate + 2 NADP  (cytosol)
   Genes: gvg:HMPREF0421_20548

8. 5,6,7,8-tetrahydrofolate:NADP+ oxidoreductase (rxn30104_c), EC 1.5.1.3
   NADP + Tetrahydrofolate ⇌ NADPH + H+ + Dihydrofolate  (cytosol)
   Genes: gvg:HMPREF0421_20548

9. Dihydrofolate:NAD+ oxidoreductase (rxn01601_c), EC 1.5.1.3
   Dihydrofolate + NAD ⇌ NADH + H+ + Folate  (cytosol)
   Genes: gvg:HMPREF0421_20548

10. 5,6,7,8-Tetrahydrofolate:NAD+ oxidoreductase (rxn14120_c), EC 1.5.1.3
   2 NAD + Tetrahydrofolate ⇌ 2 NADH + 2 H+ + Folate  (cytosol)
   Genes: gvg:HMPREF0421_20548

11. Dihydrofolate:NADP+ oxidoreductase (rxn01602_c), EC 1.5.1.3
   NADP + Dihydrofolate ⇌ NADPH + H+ + Folate  (cytosol)
   Genes: gvg:HMPREF0421_20548

12. 5,6,7,8-Tetrahydrofolate:NAD+ oxidoreductase (rxn32434_c), EC 1.5.1.3
   NADH + H+ + Dihydrofolate ⇌ NAD + Tetrahydrofolate  (cytosol)
   Genes: gvg:HMPREF0421_20548

13. 10-Formyltetrahydrofolate:L-methionyl-tRNA N-formyltransferase (rxn30128_c), EC 2.1.2.9
   L-Methionyl-tRNA + 10-Formyltetrahydrofolate ⇌ N-Formylmethionyl-tRNA + H+ + Tetrahydrofolate  (cytosol)
   Genes: thep:DYI95_004580 or tmr:Tmar_0918 or gvh:HMPREF9231_0777

14. Formate--Tetrahydrofolate Ligase (rxn31923_c), EC 6.3.4.3
   ATP + Formate + Tetrahydrofolate ⇌ ADP + Phosphate + 10-Formyltetrahydrofolate  (cytosol)
   Genes: gvg:HMPREF0421_20275